De Novo Triacylglycerol Biosynthesis TG(22:0/20:3(8Z,11Z,14Z)/22:5(7Z,10Z,13Z,16Z,19Z)) (SMP0036255, PW037157)

Organism: Homo sapiens
Category: Metabolic

Description
A triglyceride (TG, triacylglycerol, TAG, or triacylglyceride) is an ester derived from glycerol and three fatty acids. Triglycerides are the main constituents of body fat in humans and other animals, as well as vegetable fat. They are also present in the blood to enable the bidirectional transference of adipose fat and blood glucose from the liver, and are a major component of human skin oils. (Wikipedia) De novo biosynthesis of triglycerides is also known as the phosphatidic acid pathway, and it is mainly associated with the liver and adipose tissue. All membrane-localized enzymes are coloured dark green in the image. First, dihydroxyacetone phosphate (or glycerone phosphate) from glycolysis is used by the cytosolic enzyme glycerol-3-phosphate dehydrogenase [NAD(+)] to synthesize sn-glycerol 3-phosphate. Second, the mitochondrial outer membrane enzyme glycerol-3-phosphate acyltransferase esterifies an acyl-group to the sn-1 position of sn-glycerol 3-phosphate to form 1-acyl-sn-glycerol 3-phosphate (lysophosphatidic acid or LPA). The next three steps are localized to the endoplasmic reticulum membrane. The enzyme 1-acyl-sn-glycerol-3-phosphate acyltransferase converts LPA into phosphatidic acid (1,2-diacyl-sn-glycerol 3-phosphate) by esterifying an acyl-group to the sn-2 position of the glycerol backbone. Next, magnesium-dependent phosphatidate phosphatase catalyzes the conversion of phosphatidic acid into diacylglycerol. Last, the enzyme diacylglycerol O-acyltransferase synthesizes triacylglycerol from diacylglycerol and a fatty acyl-CoA.

Steps
1. NADH + Dihydroxyacetone phosphate + Hydrogen Ion => NAD + Glycerol 3-phosphate; catalysed by Glycerol-3-phosphate dehydrogenase [NAD(+)], cytoplasmic (GPD1)
2. Docosanoyl-CoA + Glycerol 3-phosphate => Coenzyme A + LPA(22:0/0:0); catalysed by Glycerol-3-phosphate acyltransferase 1, mitochondrial (GPAM)
3. Dihomo-gamma-Linolenoyl-CoA + LPA(22:0/0:0) => Coenzyme A + PA(22:0/20:3(8Z,11Z,14Z)); catalysed by 1-acyl-sn-glycerol-3-phosphate acyltransferase alpha (AGPAT1)
4. Water + PA(22:0/20:3(8Z,11Z,14Z)) => DG(22:0/20:3(8Z,11Z,14Z)/0:0) + Phosphate; catalysed by Phosphatidate phosphatase LPIN1 (LPIN1)
5. Clupanodonoyl-CoA + DG(22:0/20:3(8Z,11Z,14Z)/0:0) => Coenzyme A + TG(22:0/20:3(8Z,11Z,14Z)/22:5(7Z,10Z,13Z,16Z,19Z)); catalysed by Diacylglycerol O-acyltransferase 1 (DGAT1)

Linked pathways
Glycolysis via Dihydroxyacetone phosphate

Proteins
Glycerol-3-phosphate acyltransferase 1, mitochondrial (GPAM, Q9HCL2); Glycerol-3-phosphate dehydrogenase [NAD(+)], cytoplasmic (GPD1, P21695); 1-acyl-sn-glycerol-3-phosphate acyltransferase alpha (AGPAT1, Q99943); Diacylglycerol O-acyltransferase 1 (DGAT1, O75907); Phosphatidate phosphatase LPIN1 (LPIN1, Q14693)

Metabolites
Clupanodonoyl-CoA; Coenzyme A; DG(22:0/20:3(8Z,11Z,14Z)/0:0); Dihomo-gamma-Linolenoyl-CoA; Dihydroxyacetone phosphate; Docosanoyl-CoA; Glycerol 3-phosphate; Hydrogen Ion; LPA(22:0/0:0); NAD; NADH; PA(22:0/20:3(8Z,11Z,14Z)); Phosphate; TG(22:0/20:3(8Z,11Z,14Z)/22:5(7Z,10Z,13Z,16Z,19Z)); Water

References
PMID 18238778, PMID 21873652, PMID 16214399, PMID 8944226, PMID 24549054, PMID 7772607, PMID 14702039, PMID 17974005